Lactobacillus delbrueckii subsp. lactis strain KCTC 3035 (Tjmoutinho/Lactobacillus): Arginine and proline metabolism
Organism: Lactobacillus delbrueckii subsp. lactis
13 reactions and 8 genes.
The model file names no subsystems; reactions are grouped by the subsystem or pathway that their identifiers have in BiGG, VMH, KEGG or MetaCyc, so a group may be only a fragment of its pathway.

1. ATP:L-glutamate 5-phosphotransferase (rxn00179_c), EC 2.7.2.11
   ATP + L-Glutamate ⇌ ADP + L-Glutamyl 5-phosphate  (cytosol)
   Genes: 29397_._16_._peg_._827

2. L-glutamate-5-semialdehyde:NADP+ 5-oxidoreductase (phosphorylating) (rxn02373_c), EC 1.2.1.41
   NADPH + H+ + L-Glutamyl 5-phosphate → NADP + Phosphate + L-Glutamate5-semialdehyde  (cytosol)
   Genes: 29397_._16_._peg_._828

3. L-glutamate 5-semialdehyde dehydratase (spontaneous) (rxn02374_c)
   L-Glutamate5-semialdehyde → H2O + H+ + 1-Pyrroline-5-carboxylate  (cytosol)

4. L-Proline:NADP+ 5-oxidoreductase (rxn00931_c), EC 1.5.1.2
   NADP + L-Proline ⇌ NADPH + 2 H+ + 1-Pyrroline-5-carboxylate  (cytosol)
   Genes: 29397_._16_._peg_._829

5. L-Proline:NAD+ 5-oxidoreductase (rxn00929_c), EC 1.5.1.2
   NAD + L-Proline ⇌ NADH + 2 H+ + 1-Pyrroline-5-carboxylate  (cytosol)
   Genes: 29397_._16_._peg_._829

6. L-Ornithine:2-oxo-acid aminotransferase (rxn00467_c), EC 2.6.1.13
   L-Glutamate + L-Glutamate5-semialdehyde → 2-Oxoglutarate + Ornithine  (cytosol)

7. L-ornithine carboxy-lyase (putrescine-forming) (rxn00470_c), EC 4.1.1.17
   Ornithine + H+ → CO2 + Putrescine  (cytosol)
   Genes: 29397_._16_._peg_._1085 or 29397_._16_._peg_._451

8. Carbamoyl-phosphate:L-ornithine carbamoyltransferase (rxn01019_c), EC 2.1.3.3
   Ornithine + Carbamoylphosphate → Phosphate + H+ + Citrulline  (cytosol)
   Genes: 29397_._16_._peg_._1923

9. gamma-glutamyl-gamma aminobutyric acid dehydrogenase (rxn05127_c), EC 1.2.1.-
   H2O + NADP + gamma-glutamyl-gamma-butyraldehyde → NADPH + 2 H+ + gamma-Glutamyl-GABA  (cytosol)
   Genes: 29397_._16_._peg_._377

10. L-Arginine iminohydrolase (rxn00395_c), EC 3.5.3.6
   H2O + L-Arginine → NH3 + Citrulline  (cytosol)
   Genes: 29397_._16_._peg_._1925 or 29397_._16_._peg_._1925

11. 4-aminobutanal:NAD+ 1-oxidoreductase (rxn01851_c), EC 1.2.1.-, 1.2.1.19, 1.2.1.3
   H2O + NAD + 4-Aminobutanal → NADH + 2 H+ + GABA  (cytosol)
   Genes: 29397_._16_._peg_._377

12. rxn05126 (rxn05126_c), EC 1.2.1.-
   H2O + NAD + gamma-glutamyl-gamma-butyraldehyde → NADH + 2 H+ + gamma-Glutamyl-GABA  (cytosol)
   Genes: 29397_._16_._peg_._377

13. N2-succinyl-L-arginine iminohydrolase (decarboxylating) (rxn02927_c), EC 2.6.1.69, 3.5.3.23
   2 H2O + 2 H+ + N2-Succinyl-L-arginine → CO2 + 2 NH3 + N2-Succinyl-L-ornithine  (cytosol)
   Genes: 29397_._16_._peg_._1925